Exchange and demand reactions in an organism or community that the file does not name
Subsystem of filtered-Reactions.tbl (DriesClose/Validation-PaRMMoSaHN), a genome-scale metabolic model of an organism or community that the file does not name. It holds 176 reactions.

Boundary reactions, extracellular space, leaves the system: TRHL; H2O; Taurocholate; Taurine; Cholate; Glycochenodeoxycholate; Glycine; Chenodiol; Taurochenodeoxycholate; Glycocholate; Phosphate; L-Glutamate; D-Glucose; Heme; Mn2+; Zn2+; L-Lysine; L-Aspartate; L-Arginine; L-Glutamine; Ornithine; Choline; D-Ribose; Galactose; Putrescine; L-Histidine; L-Proline; Co2+; Xylose; L-Valine; L-Threonine; Maltose; Nitrate; L-Arabinose; Ni2+; Spermidine; Thiamin; BET; fe3; H+; Uracil; Cytidine; Uridine; XAN; Guanosine; L-Malate; Na+; Citrate; L-Alanine; L-Methionine; BIOT; Riboflavin; L-Cysteine; L-Leucine; L-Isoleucine; L-Tyrosine; L-Phenylalanine; L-Serine; Inosine; Adenosine; NH3; Pyruvate; N-Acetyl-D-glucosamine; D-Alanine; Arsenite; L-Asparagine; Ca2+; Cd2+; CELB; Cu2+; Fe2+; Formate; D-Fructose; Fumarate; GABA; GLUM; GLCN; Glycerol-3-phosphate; Glycerol; L-Inositol; K+; LACT; L-Lactate; Amylotriose; D-Mannose; D-Mannitol; Molybdate; Propionate; Puromycin; L-Rhamnose; Salicin; Sorbitol; D-Serine; Sulfate; Succinate; Sucrose; L-Tryptophan; D-Galacturonate; Xanthosine; Butyrate; Ribitol; L-Fucose; L-Ascorbate; Cl-; Deoxyguanosine; D-Lactate; Deoxyuridine; H2; Hg2+; L-Idonate; kdo2-lipid a; Maltotetraose; Mg; S-Adenosyl-L-methionine; Pb; 4-Hydroxyphenylacetate; D-Arabinose; CoA; Maltoheptaose; Maltodextrin; Xylitol; Agmatine; Oxalate; Niacin; NAD; mql7; Menaquinone 7; methymenaquinol 7; methylmenaquinone 7; Stachyose; (2,1-beta-D-fructan); Deoxycholate; beta-Lactose; Lacto-N-biose; Folate; Maltotridecaose-e0; Maltooctaose-e0; Maltohexaose-e0; Maltoundecaose-e0; N-Acetyl-D-chondrosamine; (5beta,7alpha,12alpha)-7,12-dihydroxy-3-oxocholan-24-oate; (3beta,5beta,7alpha,12alpha)-3,7,12-trihydroxycholan-24-oate; Cellotetraose; Cellulose-e0; Xylan-b-1-4-e0; CO2; O2; 5-Methylthio-D-ribose; Acetate; Urea.

Boundary reactions, extracellular space, leaves the system: (R)-1,2-Propanediol; 1,2-Propanediol; Acetaldehyde; HCN; DMSO; Methyl sulfide; Ethanol; Formaldehyde; D-Glyceraldehyde; H2O2; H2S; indol; Nitrous oxide; NO; Propanal; (CH3)3NO; MTTL; Methane; CO; Methanol; N2; hn; n-Butanol; Acetone; 1,3-Propanediol.

Boundary reactions, cytosol, leaves the system: p-Cresol.